Pathway: Metabolic pathways - Spirochaeta africana (part 4 of 5)
KEGG pathway sfc01100
Organism: Spirochaeta africana (Prokaryotes > Bacteria > Spirochaetota > Spirochaeta)
Projected from a reference pathway through KEGG orthologs, so not all of it need apply to this organism.

Further reactions:
- D-Ribose 5-phosphate + D-Glyceraldehyde 3-phosphate + L-Glutamine <=> Pyridoxal phosphate. D-Ribose 5-phosphate + D-Glyceraldehyde 3-phosphate + L-Glutamine <=> Pyridoxal phosphate + L-Glutamate + 3 H2O + Orthophosphate (R10089, EC 4.3.3.6). Catalysed by pyridoxal 5'-phosphate synthase pdxS subunit: Spiaf_1658; pyridoxal 5'-phosphate synthase pdxT subunit: Spiaf_1659.
- 2-Oxoadipate <=> Glutaryl-CoA. 2-Oxoadipate + CoA + NAD+ <=> Glutaryl-CoA + CO2 + NADH + H+ (R01933, EC 1.2.1.-). Catalysed by dihydrolipoyl dehydrogenase: Spiaf_0773, Spiaf_1800.
- Malonyl-[acyl-carrier protein] + Hexadecanoyl-[acp] <=> 3-Oxostearoyl-[acp]. Hexadecanoyl-[acp] + Malonyl-[acyl-carrier protein] <=> 3-Oxostearoyl-[acp] + Acyl-carrier protein + CO2 (R07762, EC 2.3.1.179, 2.3.1.41). Catalysed by 3-oxoacyl-[acyl-carrier-protein] synthase I: Spiaf_2286; 3-oxoacyl-[acyl-carrier-protein] synthase II: Spiaf_0249.
- 3-Oxostearoyl-[acp] <=> (3R)-3-Hydroxyoctadecanoyl-[acyl-carrier protein]. 3-Oxostearoyl-[acp] + NADPH + H+ <=> (3R)-3-Hydroxyoctadecanoyl-[acyl-carrier protein] + NADP+ (R07763, EC 1.1.1.100). Catalysed by 3-oxoacyl-[acyl-carrier protein] reductase: Spiaf_0248, Spiaf_1413, Spiaf_2282, Spiaf_2772.
- (3R)-3-Hydroxyoctadecanoyl-[acyl-carrier protein] <=> (2E)-Octadecenoyl-[acp]. (3R)-3-Hydroxyoctadecanoyl-[acyl-carrier protein] <=> (2E)-Octadecenoyl-[acp] + H2O (R07764, EC 2.3.1.-, 4.2.1.-). Catalysed by 3-hydroxyacyl-[acyl-carrier-protein] dehydratase: Spiaf_2215, Spiaf_2285.
- Octanoic acid <=> [Lipoyl-carrier protein E2]-N6-octanoyl-L-lysine. ATP + Octanoic acid + Lipoyl-carrier protein E2 <=> [Lipoyl-carrier protein E2]-N6-octanoyl-L-lysine + AMP + Diphosphate (R12429, EC 6.3.1.20). Catalysed by lipoate---protein ligase: Spiaf_2858.
- Links beta-Carotene and Zeaxanthin. beta-Carotene + 4 Reduced ferredoxin + 2 H+ + 2 Oxygen <=> Zeaxanthin + 4 Oxidized ferredoxin + 2 H2O (R09747, EC 1.14.15.24). Catalysed by beta-carotene 3-hydroxylase: Spiaf_2627.
- CoA <=> Acyl-carrier protein. CoA + Apo-[acyl-carrier protein] <=> Adenosine 3',5'-bisphosphate + Acyl-carrier protein (R01625, EC 2.7.8.7). Catalysed by holo-[acyl-carrier protein] synthase: Spiaf_1075.
- Acyl-carrier protein <=> Pantetheine 4'-phosphate. Acyl-carrier protein + H2O <=> Pantetheine 4'-phosphate + Apo-[acyl-carrier protein] (R01623, EC 3.1.4.14). Catalysed by acyl carrier protein phosphodiesterase: Spiaf_1607.
- Crotonoyl-CoA <=> Butanoyl-CoA. Butanoyl-CoA + NAD+ <=> Crotonoyl-CoA + NADH + H+ (R01171, EC 1.3.1.44). Catalysed by enoyl-[acyl-carrier protein] reductase / trans-2-enoyl-CoA reductase (NAD+): Spiaf_1423.
- Propanoyl-CoA <=> Propanoyl phosphate. Propanoyl-CoA + Orthophosphate <=> Propanoyl phosphate + CoA (R00921, EC 2.3.1.8). Catalysed by phosphate acetyltransferase: Spiaf_2203.
- L-Glutamate <=> L-Glutamine. L-Glutamine + H2O <=> L-Glutamate + Ammonia (R00256, EC 3.5.1.2, 6.3.5.5). Catalysed by carbamoyl-phosphate synthase large subunit: Spiaf_1848, Spiaf_1895; carbamoyl-phosphate synthase small subunit: Spiaf_1896; phosphoribosylformylglycinamidine synthase subunit PurQ / glutaminase: Spiaf_0089.
- L-Glutamate <=> D-Glutamate (R00260, EC 5.1.1.3). Catalysed by glutamate racemase: Spiaf_1652.
- 2-Oxoglutarate <=> L-Glutamate. 2 L-Glutamate + NADP+ <=> L-Glutamine + 2-Oxoglutarate + NADPH + H+ (R00114, EC 1.4.1.13). Catalysed by glutamate synthase (NADPH) large chain: Spiaf_1890; glutamate synthase (NADPH) small chain: Spiaf_1889, Spiaf_2825.
- Glycine <=> L-Threonine. L-Threonine <=> Glycine + Acetaldehyde (R00751, EC 4.1.2.48). Catalysed by threonine aldolase: Spiaf_0360.
- Ammonia <=> Hydroxylamine. Ammonia + NAD+ + H2O <=> Hydroxylamine + NADH + H+ (R00143, EC 1.7.99.1). Catalysed by hydroxylamine reductase: Spiaf_2281.
- Acetaldehyde <=> Acetate. Acetaldehyde + NAD+ + H2O <=> Acetate + NADH + H+ (R00710, EC 1.2.1.3). Catalysed by aldehyde dehydrogenase (NAD+): Spiaf_2546.
- Acetyl phosphate <=> Acetate. Acetyl phosphate + H2O <=> Acetate + Orthophosphate (R00317, EC 3.6.1.7). Catalysed by acylphosphatase: Spiaf_1269.
- Pyruvate <=> Acetyl-CoA. Acetyl-CoA + Formate <=> CoA + Pyruvate (R00212, EC 2.3.1.54). Catalysed by formate C-acetyltransferase: Spiaf_2421.
- Pyruvate <=> (S)-Lactate. (S)-Lactate + NAD+ <=> Pyruvate + NADH + H+ (R00703, EC 1.1.1.27). Catalysed by L-lactate dehydrogenase: Spiaf_2292.
- Pyruvate <=> L-Cysteine. L-Cysteine + H2O <=> Hydrogen sulfide + Pyruvate + Ammonia (R00782, EC 4.4.1.13). Catalysed by cysteine-S-conjugate beta-lyase: Spiaf_2562.
- L-Cystine <=> Thiocysteine. L-Cystine + H2O <=> Pyruvate + Ammonia + Thiocysteine (R02408, EC 4.4.1.13). Catalysed by cysteine-S-conjugate beta-lyase: Spiaf_2562.
- D-Alanine <=> D-Alanyl-D-alanine. ATP + 2 D-Alanine <=> ADP + Orthophosphate + D-Alanyl-D-alanine (R01150, EC 6.3.2.4). Catalysed by D-alanine-D-alanine ligase: Spiaf_1716.
- Pyruvate <=> Mercaptopyruvate. Mercaptopyruvate + Thioredoxin <=> Hydrogen sulfide + Pyruvate + Thioredoxin disulfide (R03105, EC 2.8.1.2). Catalysed by thiosulfate/3-mercaptopyruvate sulfurtransferase: Spiaf_1300, Spiaf_2013, Spiaf_2615.
- Oxaloacetate <=> Phosphoenolpyruvate. Diphosphate + Oxaloacetate <=> Orthophosphate + Phosphoenolpyruvate + CO2 (R00346, EC 4.1.1.38). Catalysed by phosphoenolpyruvate carboxykinase (diphosphate): Spiaf_0914.
- Phosphoenolpyruvate <=> Pyruvate. Nucleoside triphosphate + Pyruvate <=> NDP + Phosphoenolpyruvate (R02320, EC 2.7.1.40). Catalysed by pyruvate kinase: Spiaf_2001.
- Oxaloacetate <=> L-Aspartate. L-Aspartate + H2O + Oxygen <=> Oxaloacetate + Ammonia + Hydrogen peroxide (R00357, EC 1.4.3.16). Catalysed by L-aspartate oxidase: Spiaf_2831.
- 2-Oxoglutarate <=> Succinyl-CoA. 2-Oxoglutarate + CoA + NAD+ <=> Succinyl-CoA + CO2 + NADH + H+ (R08549, EC 1.2.1.105). Catalysed by dihydrolipoyl dehydrogenase: Spiaf_0773, Spiaf_1800.
- D-Glutamate <=> D-Glutamine. D-Glutamine + H2O <=> D-Glutamate + Ammonia (R01579, EC 3.5.1.2). Catalysed by phosphoribosylformylglycinamidine synthase subunit PurQ / glutaminase: Spiaf_0089.
- (S)-3-Hydroxyisobutyrate <=> (S)-Methylmalonate semialdehyde. (S)-3-Hydroxyisobutyrate + NAD+ <=> (S)-Methylmalonate semialdehyde + NADH + H+ (R05066, EC 1.1.1.31). Catalysed by 3-hydroxyisobutyrate dehydrogenase: Spiaf_1424.
- (S)-Methylmalonate semialdehyde <=> Methylmalonate. (S)-Methylmalonate semialdehyde + NAD+ + H2O <=> Methylmalonate + NADH + H+ (R03869, EC 1.2.1.3). Catalysed by aldehyde dehydrogenase (NAD+): Spiaf_2546.
- Mandelonitrile <=> Prunasin. Prunasin + H2O <=> Mandelonitrile + D-Glucose (R02558, EC 3.2.1.21). Catalysed by beta-glucosidase: Spiaf_0288; beta-glucosidase: Spiaf_0357, Spiaf_2170.
- Prunasin <=> Amygdalin. Prunasin + D-Glucose <=> Amygdalin + H2O (R02985, EC 3.2.1.21). Catalysed by beta-glucosidase: Spiaf_0288; beta-glucosidase: Spiaf_0357, Spiaf_2170.
- Quercetin <=> Isoquercitrin. Isoquercitrin + H2O <=> Quercetin + beta-D-Glucose (R13065, EC 3.2.1.21). Catalysed by beta-glucosidase: Spiaf_0288; beta-glucosidase: Spiaf_0357, Spiaf_2170.
- Itaconate <=> Itaconyl-CoA. ATP + Itaconate + CoA <=> ADP + Orthophosphate + Itaconyl-CoA (R02404, EC 6.2.1.5). Catalysed by succinyl-CoA synthetase alpha subunit: Spiaf_0131; succinyl-CoA synthetase beta subunit: Spiaf_0130.
- D-Fructose 6-phosphate <=> D-Fructose 1,6-bisphosphate. Diphosphate + D-Fructose 6-phosphate <=> Orthophosphate + D-Fructose 1,6-bisphosphate (R00764, EC 2.7.1.90). Catalysed by diphosphate-dependent phosphofructokinase: Spiaf_1173; ATP-dependent phosphofructokinase / diphosphate-dependent phosphofructokinase: Spiaf_0482.
- GTP <=> Guanosine 3'-diphosphate 5'-triphosphate. ATP + GTP <=> AMP + Guanosine 3'-diphosphate 5'-triphosphate (R00429, EC 2.7.6.5). Catalysed by GTP diphosphokinase / guanosine-3',5'-bis(diphosphate) 3'-diphosphatase: Spiaf_1825; GTP pyrophosphokinase: Spiaf_2412.
- Guanosine 3'-diphosphate 5'-triphosphate <=> Guanosine 3',5'-bis(diphosphate). Guanosine 3'-diphosphate 5'-triphosphate + H2O <=> Guanosine 3',5'-bis(diphosphate) + Orthophosphate (R03409, EC 3.6.1.11, 3.6.1.40). Catalysed by exopolyphosphatase / guanosine-5'-triphosphate,3'-diphosphate pyrophosphatase: Spiaf_2817.
- Guanosine 3',5'-bis(diphosphate) <=> GDP. Guanosine 3',5'-bis(diphosphate) + H2O <=> GDP + Diphosphate (R00336, EC 3.1.7.2). Catalysed by GTP diphosphokinase / guanosine-3',5'-bis(diphosphate) 3'-diphosphatase: Spiaf_1825.
- GDP <=> GTP. GTP + Pyruvate <=> GDP + Phosphoenolpyruvate (R00430, EC 2.7.1.40). Catalysed by pyruvate kinase: Spiaf_2001.
- GTP <=> 3',5'-Cyclic GMP. GTP <=> 3',5'-Cyclic GMP + Diphosphate (R00434, EC 4.6.1.1). Catalysed by adenylate cyclase: Spiaf_0189, Spiaf_0207, Spiaf_0471, Spiaf_0938, Spiaf_1040, Spiaf_1256, Spiaf_1512, Spiaf_2447, Spiaf_2712; adenylate cyclase, class 2: Spiaf_0918.
- Xanthosine 5'-phosphate <=> Xanthosine. Xanthosine 5'-phosphate + H2O <=> Xanthosine + Orthophosphate (R02719, EC 3.1.3.5). Catalysed by 5'/3'-nucleotidase: Spiaf_1933.
- Xanthosine <=> Xanthine. Xanthosine + Orthophosphate <=> Xanthine + alpha-D-Ribose 1-phosphate (R02297, EC 2.4.2.1). Catalysed by purine-nucleoside phosphorylase: Spiaf_1187.
- dGTP <=> dGMP. dGTP + H2O <=> dGMP + Diphosphate (R01855, EC 3.6.1.-). Catalysed by XTP/dITP diphosphohydrolase: Spiaf_1133.
- dGTP <=> Deoxyguanosine. dGTP + H2O <=> Deoxyguanosine + Triphosphate (R01856, EC 3.1.5.1). Catalysed by dGTPase: Spiaf_2414.
- Deoxyguanosine <=> dGMP. dGMP + H2O <=> Deoxyguanosine + Orthophosphate (R01968, EC 3.1.3.5). Catalysed by 5'/3'-nucleotidase: Spiaf_1933.
- Deoxyguanosine <=> Guanine. Deoxyguanosine + Orthophosphate <=> Guanine + 2-Deoxy-D-ribose 1-phosphate (R01969, EC 2.4.2.1). Catalysed by purine-nucleoside phosphorylase: Spiaf_1187.
- GTP <=> dGTP. GTP + Formate <=> dGTP + CO2 + H2O (R11633, EC 1.1.98.6). Catalysed by ribonucleoside-triphosphate reductase (formate): Spiaf_2303.
- Folinic acid <=> 5,10-Methenyltetrahydrofolate. ATP + Folinic acid + H+ <=> ADP + Orthophosphate + 5,10-Methenyltetrahydrofolate (R02301, EC 6.3.3.2). Catalysed by 5-formyltetrahydrofolate cyclo-ligase: Spiaf_0302.
- Tetrahydrofolate <=> 10-Formyltetrahydrofolate. L-Methionyl-tRNA + 10-Formyltetrahydrofolate <=> Tetrahydrofolate + N-Formylmethionyl-tRNA (R03940, EC 2.1.2.9). Catalysed by methionyl-tRNA formyltransferase: Spiaf_1091.
- Tetrahydrofolate <=> 5,10-Methenyltetrahydrofolate. 5'-Phosphoribosylglycinamide + 5,10-Methenyltetrahydrofolate + H2O <=> 5'-Phosphoribosyl-N-formylglycinamide + Tetrahydrofolate (R04326, EC 2.1.2.2). Catalysed by phosphoribosylglycinamide formyltransferase 1: Spiaf_1955.
- L-Methionine <=> Methanethiol. O-Acetyl-L-homoserine + Methanethiol <=> L-Methionine + Acetate (R00651, EC 2.5.1.49). Catalysed by O-acetylhomoserine (thiol)-lyase: Spiaf_2044.
- Thiosulfate <=> Sulfite. Thiosulfate + Cyanide ion <=> Sulfite + Thiocyanate (R01931, EC 2.8.1.1). Catalysed by thiosulfate/3-mercaptopyruvate sulfurtransferase: Spiaf_1300, Spiaf_2013, Spiaf_2615.
- P1,P4-Bis(5'-adenosyl)tetraphosphate <=> ADP. P1,P4-Bis(5'-adenosyl)tetraphosphate + H2O <=> 2 ADP (R00125, EC 3.6.1.41). Catalysed by bis(5'-nucleosyl)-tetraphosphatase (symmetrical): Spiaf_0152.
- Adenosine <=> Adenine. Adenosine + Orthophosphate <=> Adenine + alpha-D-Ribose 1-phosphate (R01561, EC 2.4.2.1). Catalysed by purine-nucleoside phosphorylase: Spiaf_1187; purine-nucleoside/S-methyl-5'-thioadenosine phosphorylase / adenosine deaminase: Spiaf_1892.
- AMP <=> Adenine. AMP + Diphosphate <=> Adenine + 5-Phospho-alpha-D-ribose 1-diphosphate (R00190, EC 2.4.2.7). Catalysed by adenine phosphoribosyltransferase: Spiaf_1898.
- ATP <=> 3',5'-Cyclic AMP. ATP <=> 3',5'-Cyclic AMP + Diphosphate (R00089, EC 4.6.1.1). Catalysed by adenylate cyclase: Spiaf_0189, Spiaf_0207, Spiaf_0471, Spiaf_0938, Spiaf_1040, Spiaf_1256, Spiaf_1512, Spiaf_2447, Spiaf_2712; adenylate cyclase, class 2: Spiaf_0918.
- 3',5'-Cyclic AMP <=> AMP. 3',5'-Cyclic AMP + H2O <=> AMP (R00191, EC 3.1.4.53). Catalysed by 3',5'-cyclic-AMP phosphodiesterase: Spiaf_2051.
- dATP <=> dADP. dATP + Pyruvate <=> dADP + Phosphoenolpyruvate (R01138, EC 2.7.1.40). Catalysed by pyruvate kinase: Spiaf_2001.
- dADP <=> dAMP. ATP + dAMP <=> ADP + dADP (R01547, EC 2.7.4.3). Catalysed by adenylate kinase: Spiaf_2149.
- dAMP <=> Deoxyadenosine. dAMP + H2O <=> Deoxyadenosine + Orthophosphate (R02088, EC 3.1.3.5). Catalysed by 5'/3'-nucleotidase: Spiaf_1933.
- Deoxyadenosine <=> Deoxyinosine. Deoxyadenosine + H2O <=> Deoxyinosine + Ammonia (R02556, EC 3.5.4.4). Catalysed by adenosine deaminase: Spiaf_1186, Spiaf_2871.
- Deoxyadenosine <=> Adenine. Deoxyadenosine + Orthophosphate <=> Adenine + 2-Deoxy-D-ribose 1-phosphate (R02557, EC 2.4.2.1). Catalysed by purine-nucleoside phosphorylase: Spiaf_1187.
- ATP <=> dATP. ATP + Formate <=> dATP + CO2 + H2O (R11634, EC 1.1.98.6). Catalysed by ribonucleoside-triphosphate reductase (formate): Spiaf_2303.
- L-Methionine <=> L-Methionine S-oxide. L-Methionine + Thioredoxin disulfide + H2O <=> L-Methionine S-oxide + Thioredoxin (R02025, EC 1.8.4.14). Catalysed by L-methionine (R)-S-oxide reductase: Spiaf_1723.
- Cob(I)yrinate a,c diamide <=> Adenosyl cobyrinate a,c diamide. Cob(I)yrinate a,c diamide + ATP <=> Adenosyl cobyrinate a,c diamide + Triphosphate (R05220, EC 2.5.1.17). Catalysed by cob(I)alamin adenosyltransferase: Spiaf_2750.
- 1-(5'-Phosphoribosyl)-5-amino-4-imidazolecarboxamide <=> 5-Amino-4-imidazolecarboxyamide. 1-(5'-Phosphoribosyl)-5-amino-4-imidazolecarboxamide + Diphosphate <=> 5-Amino-4-imidazolecarboxyamide + 5-Phospho-alpha-D-ribose 1-diphosphate (R04378, EC 2.4.2.7). Catalysed by adenine phosphoribosyltransferase: Spiaf_1898.
- Hypoxanthine <=> Deoxyinosine. Deoxyinosine + Orthophosphate <=> Hypoxanthine + 2-Deoxy-D-ribose 1-phosphate (R02748, EC 2.4.2.1). Catalysed by purine-nucleoside phosphorylase: Spiaf_1187.
- IMP <=> GMP. IMP + Ammonia + NADP+ <=> GMP + NADPH + H+ (R01134, EC 1.7.1.7). Catalysed by GMP reductase: Spiaf_2177.
- Dimethylallyl diphosphate <=> tRNA containing 6-isopentenyladenosine. Dimethylallyl diphosphate + tRNA adenine <=> Diphosphate + tRNA containing 6-isopentenyladenosine (R01122, EC 2.5.1.75). Catalysed by tRNA dimethylallyltransferase: Spiaf_1070.
- 3-Methyl-2-oxobutanoic acid <=> L-Valine. L-Valine + Pyruvate <=> 3-Methyl-2-oxobutanoic acid + L-Alanine (R01215, EC 2.6.1.66). Catalysed by valine--pyruvate aminotransferase: Spiaf_2136; alanine-synthesizing transaminase: Spiaf_0410, Spiaf_1925.
- 3-Methyl-2-oxobutanoic acid <=> [Dihydrolipoyllysine-residue (2-methylpropanoyl)transferase] S-(2-methylpropanoyl)dihydrolipoyllysine. 3-Methyl-2-oxobutanoic acid + Enzyme N6-(lipoyl)lysine <=> [Dihydrolipoyllysine-residue (2-methylpropanoyl)transferase] S-(2-methylpropanoyl)dihydrolipoyllysine + CO2 (R01701, EC 1.2.4.4). Catalysed by 2-oxoisovalerate dehydrogenase E1 component: Spiaf_2502.
- 2-Oxobutanoate <=> Propanoyl-CoA. 2-Oxobutanoate + CoA <=> Propanoyl-CoA + Formate (R06987, EC 2.3.1.54). Catalysed by formate C-acetyltransferase: Spiaf_2421.
- 2-Oxobutanoate <=> 2-(alpha-Hydroxypropyl)thiamine diphosphate. 2-Oxobutanoate + Thiamin diphosphate <=> 2-(alpha-Hydroxypropyl)thiamine diphosphate + CO2 (R10996, EC 1.2.4.4). Catalysed by 2-oxoisovalerate dehydrogenase E1 component: Spiaf_2502.
- 2-(alpha-Hydroxypropyl)thiamine diphosphate <=> Enzyme N6-(S-propyldihydrolipoyl)lysine. 2-(alpha-Hydroxypropyl)thiamine diphosphate + Enzyme N6-(lipoyl)lysine <=> Enzyme N6-(S-propyldihydrolipoyl)lysine + Thiamin diphosphate (R10997, EC 1.2.4.4). Catalysed by 2-oxoisovalerate dehydrogenase E1 component: Spiaf_2502.
- (S)-3-Methyl-2-oxopentanoic acid <=> [Dihydrolipoyllysine-residue (2-methylpropanoyl)transferase] S-(2-methylbutanoyl)dihydrolipoyllysine. (S)-3-Methyl-2-oxopentanoic acid + Enzyme N6-(lipoyl)lysine <=> [Dihydrolipoyllysine-residue (2-methylpropanoyl)transferase] S-(2-methylbutanoyl)dihydrolipoyllysine + CO2 (R04225, EC 1.2.4.4). Catalysed by 2-oxoisovalerate dehydrogenase E1 component: Spiaf_2502.
- alpha-D-Glucose <=> D-Fructose (R00878, EC 5.3.1.5). Catalysed by xylose isomerase: Spiaf_2331.
- D-Fructose <=> D-Fructose 6-phosphate. ATP + D-Fructose <=> ADP + D-Fructose 6-phosphate (R00760, EC 2.7.1.4). Catalysed by fructokinase: Spiaf_1483.
- D-Fructose 1-phosphate <=> Glycerone phosphate. D-Fructose 1-phosphate <=> Glycerone phosphate + D-Glyceraldehyde (R02568, EC 4.1.2.13). Catalysed by fructose-bisphosphate aldolase, class II: Spiaf_0622.
- D-Fructose 1-phosphate <=> D-Fructose 1,6-bisphosphate. ATP + D-Fructose 1-phosphate <=> ADP + D-Fructose 1,6-bisphosphate (R13203, EC 2.7.1.56). Catalysed by 1-phosphofructokinase: Spiaf_0684.
- D-Fructose <=> D-Fructose 1-phosphate. Protein N(pi)-phospho-L-histidine + D-Fructose <=> Protein histidine + D-Fructose 1-phosphate (R03232, EC 2.7.1.202). Catalysed by fructose PTS system EIIBC or EIIC component: Spiaf_0685.
- alpha-D-Glucose <=> beta-D-Glucose (R01602, EC 5.1.3.3). Catalysed by aldose 1-epimerase: Spiaf_0466.
- beta-D-Glucose <=> beta-D-Glucose 6-phosphate. ATP + beta-D-Glucose <=> ADP + beta-D-Glucose 6-phosphate (R01600, EC 2.7.1.2). Catalysed by glucokinase: Spiaf_1278; glucokinase: Spiaf_2818.
- alpha-D-Glucose <=> Dextrin. Dextrin + H2O <=> D-Glucose + Dextrin (R01791, EC 3.2.1.10). Catalysed by oligo-1,6-glucosidase: Spiaf_2481, Spiaf_2580.
- CTP <=> CMP. CTP + H2O <=> CMP + Diphosphate (R00515, EC 3.6.1.-). Catalysed by nucleoside triphosphate pyrophosphatase: Spiaf_1985.
- CMP <=> Cytidine. CMP + H2O <=> Cytidine + Orthophosphate (R00511, EC 3.1.3.5). Catalysed by 5'/3'-nucleotidase: Spiaf_1933.
- Cytidine <=> Uridine. Cytidine + H2O <=> Uridine + Ammonia (R01878, EC 3.5.4.5). Catalysed by cytidine deaminase: Spiaf_1192.
- Cytidine <=> Cytosine. Cytidine + Orthophosphate <=> Cytosine + alpha-D-Ribose 1-phosphate (R02296, EC 2.4.2.2). Catalysed by pyrimidine-nucleoside phosphorylase: Spiaf_1442.
- CMP <=> Cytidine. ATP + Cytidine <=> ADP + CMP (R00513, EC 2.7.1.48). Catalysed by uridine kinase: Spiaf_2184.
- CMP <=> Cytidine. UTP + Cytidine <=> UDP + CMP (R00516). Catalysed by uridine kinase: Spiaf_2184.
- CMP <=> Cytidine. GTP + Cytidine <=> GDP + CMP (R00517, EC 2.7.1.48). Catalysed by uridine kinase: Spiaf_2184.
- CMP <=> Cytidine. dATP + Cytidine <=> dADP + CMP (R01548). Catalysed by uridine kinase: Spiaf_2184.
- CMP <=> Cytidine. dGTP + Cytidine <=> dGDP + CMP (R02091). Catalysed by uridine kinase: Spiaf_2184.
- CMP <=> Cytidine. dCTP + Cytidine <=> dCDP + CMP (R02371). Catalysed by uridine kinase: Spiaf_2184.
- CMP <=> Cytidine. dUTP + Cytidine <=> dUDP + CMP (R02372). Catalysed by uridine kinase: Spiaf_2184.
- CDP <=> CMP. ATP + CMP <=> ADP + CDP (R00512, EC 2.7.4.25). Catalysed by CMP/dCMP kinase: Spiaf_1516, Spiaf_2426.
- dCTP <=> dUTP. dCTP + H2O <=> dUTP + Ammonia (R02325, EC 3.5.4.13). Catalysed by dCTP deaminase: Spiaf_1275.
- dUDP <=> dUMP. ATP + dUMP <=> ADP + dUDP (R02098, EC 2.7.4.9). Catalysed by dTMP kinase: Spiaf_1548.
- dUTP <=> UTP. UTP + Formate <=> dUTP + CO2 + H2O (R11635, EC 1.1.98.6). Catalysed by ribonucleoside-triphosphate reductase (formate): Spiaf_2303.
- CTP <=> dCTP. CTP + Formate <=> dCTP + CO2 + H2O (R11636, EC 1.1.98.6). Catalysed by ribonucleoside-triphosphate reductase (formate): Spiaf_2303.
- L-Lysine <=> (3S)-3,6-Diaminohexanoate (R00461, EC 5.4.3.2). Catalysed by lysine 2,3-aminomutase: Spiaf_1666.
- L-Serine <=> 5,10-Methylenetetrahydromethanopterin. L-Serine + 5,6,7,8-Tetrahydromethanopterin <=> 5,10-Methylenetetrahydromethanopterin + Glycine + H2O (R09099, EC 2.1.2.1). Catalysed by glycine hydroxymethyltransferase: Spiaf_2484.
- Chitobiose <=> N-Acetyl-D-glucosamine. Chitobiose + H2O <=> 2 N-Acetyl-D-glucosamine (R00022, EC 3.2.1.52). Catalysed by beta-N-acetylhexosaminidase: Spiaf_0792, Spiaf_1045.
- Hydroxyproline <=> L-1-Pyrroline-3-hydroxy-5-carboxylate. Hydroxyproline + NAD+ <=> L-1-Pyrroline-3-hydroxy-5-carboxylate + NADH + H+ (R03291, EC 1.5.1.2). Catalysed by pyrroline-5-carboxylate reductase: Spiaf_1828.
- Hydroxyproline <=> L-1-Pyrroline-3-hydroxy-5-carboxylate. Hydroxyproline + NADP+ <=> L-1-Pyrroline-3-hydroxy-5-carboxylate + NADPH + H+ (R03293, EC 1.5.1.2). Catalysed by pyrroline-5-carboxylate reductase: Spiaf_1828.
- alpha-D-Ribose 1-phosphate <=> D-Ribose 5-phosphate (R01057, EC 5.4.2.2). Catalysed by phosphoglucomutase: Spiaf_0830.
- UMP <=> UTP. UTP + H2O <=> UMP + Diphosphate (R00662, EC 3.6.1.-). Catalysed by nucleoside triphosphate pyrophosphatase: Spiaf_1985.
- UMP <=> Uridine. UMP + H2O <=> Uridine + Orthophosphate (R00963, EC 3.1.3.5). Catalysed by 5'/3'-nucleotidase: Spiaf_1933.
- UMP <=> Uracil. UMP + Diphosphate <=> Uracil + 5-Phospho-alpha-D-ribose 1-diphosphate (R00966, EC 2.4.2.9). Catalysed by uracil phosphoribosyltransferase: Spiaf_2151.
- UMP <=> Uridine. UTP + Uridine <=> UDP + UMP (R00967). Catalysed by uridine kinase: Spiaf_2184.
- UMP <=> Uridine. GTP + Uridine <=> GDP + UMP (R00968, EC 2.7.1.48). Catalysed by uridine kinase: Spiaf_2184.
- UMP <=> Uridine. ITP + Uridine <=> IDP + UMP (R00970). Catalysed by uridine kinase: Spiaf_2184.
- UMP <=> Uridine. dGTP + Uridine <=> dGDP + UMP (R01880). Catalysed by uridine kinase: Spiaf_2184.
- UMP <=> Uridine. dTTP + Uridine <=> dTDP + UMP (R02097). Catalysed by uridine kinase: Spiaf_2184.
- UMP <=> Uridine. dCTP + Uridine <=> dCDP + UMP (R02327). Catalysed by uridine kinase: Spiaf_2184.
- UMP <=> Uridine. dUTP + Uridine <=> dUDP + UMP (R02332). Catalysed by uridine kinase: Spiaf_2184.
- Riboflavin <=> FMN. FMN + H2O <=> Riboflavin + Orthophosphate (R00548, EC 3.1.3.102). Catalysed by FMN hydrolase / 5-amino-6-(5-phospho-D-ribitylamino)uracil phosphatase: Spiaf_1235.
- Thiamin diphosphate <=> Thiamin monophosphate. Thiamin diphosphate + H2O <=> Thiamin monophosphate + Orthophosphate (R00615, EC 3.6.1.-). Catalysed by ribosome biogenesis GTPase / thiamine phosphate phosphatase: Spiaf_1651, Spiaf_2164.
- Thiamin diphosphate <=> Thiamin triphosphate. Thiamin diphosphate + ADP <=> Thiamin triphosphate + AMP (R11319, EC 2.7.4.3). Catalysed by adenylate kinase: Spiaf_2149.
- Inositol 1-phosphate <=> myo-Inositol. Inositol 1-phosphate + H2O <=> myo-Inositol + Orthophosphate (R01185, EC 3.1.3.25). Catalysed by myo-inositol-1(or 4)-monophosphatase: Spiaf_0242.
- Menaquinone <=> Menaquinol. Menaquinone + H+ + NADH <=> Menaquinol + NAD+ (R02964, EC 1.6.5.2). Catalysed by NAD(P)H dehydrogenase (quinone): Spiaf_1703; NAD(P)H dehydrogenase (quinone): Spiaf_0137.
- Carboxynorspermidine <=> Norspermidine. Carboxynorspermidine <=> Norspermidine + CO2 (R09082, EC 4.1.1.96). Catalysed by carboxynorspermidine decarboxylase: Spiaf_0651.
- meso-2,6-Diaminoheptanedioate <=> UDP-N-acetylmuramoyl-L-alanyl-gamma-D-glutamyl-meso-2,6-diaminopimelate. ATP + UDP-N-acetylmuramoyl-L-alanyl-D-glutamate + meso-2,6-Diaminoheptanedioate <=> ADP + Orthophosphate + UDP-N-acetylmuramoyl-L-alanyl-gamma-D-glutamyl-meso-2,6-diaminopimelate (R02788, EC 6.3.2.13). Catalysed by UDP-N-acetylmuramoyl-L-alanyl-D-glutamate--2,6-diaminopimelate ligase: Spiaf_1715.
- UDP-N-acetylmuramoyl-L-alanyl-gamma-D-glutamyl-meso-2,6-diaminopimelate <=> UDP-N-acetylmuramoyl-L-alanyl-D-glutamyl-6-carboxy-L-lysyl-D-alanyl-D-alanine. ATP + UDP-N-acetylmuramoyl-L-alanyl-gamma-D-glutamyl-meso-2,6-diaminopimelate + D-Alanyl-D-alanine <=> ADP + Orthophosphate + UDP-N-acetylmuramoyl-L-alanyl-D-glutamyl-6-carboxy-L-lysyl-D-alanyl-D-alanine (R04617, EC 6.3.2.10). Catalysed by UDP-N-acetylmuramoyl-tripeptide--D-alanyl-D-alanine ligase: Spiaf_2121.
- UDP-N-acetylmuramoyl-L-alanyl-D-glutamyl-6-carboxy-L-lysyl-D-alanyl-D-alanine <=> Undecaprenyl-diphospho-N-acetylmuramoyl-L-alanyl-D-glutamyl-meso-2,6-diaminopimeloyl-D-alanyl-D-alanine. UDP-N-acetylmuramoyl-L-alanyl-D-glutamyl-6-carboxy-L-lysyl-D-alanyl-D-alanine + di-trans,poly-cis-Undecaprenyl phosphate <=> UMP + Undecaprenyl-diphospho-N-acetylmuramoyl-L-alanyl-D-glutamyl-meso-2,6-diaminopimeloyl-D-alanyl-D-alanine (R05630, EC 2.7.8.13). Catalysed by phospho-N-acetylmuramoyl-pentapeptide-transferase: Spiaf_2120.
- Undecaprenyl-diphospho-N-acetylmuramoyl-L-alanyl-D-glutamyl-meso-2,6-diaminopimeloyl-D-alanyl-D-alanine <=> Undecaprenyl-diphospho-N-acetylmuramoyl-(N-acetylglucosamine)-L-alanyl-D-glutamyl-meso-2,6-diaminopimeloyl-D-alanyl-D-alanine. Undecaprenyl-diphospho-N-acetylmuramoyl-L-alanyl-D-glutamyl-meso-2,6-diaminopimeloyl-D-alanyl-D-alanine + UDP-N-acetyl-alpha-D-glucosamine <=> Undecaprenyl-diphospho-N-acetylmuramoyl-(N-acetylglucosamine)-L-alanyl-D-glutamyl-meso-2,6-diaminopimeloyl-D-alanyl-D-alanine + UDP (R05032, EC 2.4.1.227). Catalysed by UDP-N-acetylglucosamine--N-acetylmuramyl-(pentapeptide) pyrophosphoryl-undecaprenol N-acetylglucosamine transferase: Spiaf_0588.
- Sucrose <=> D-Glucose + D-Fructose. Sucrose + H2O <=> D-Fructose + D-Glucose (R00801, EC 3.2.1.10, 3.2.1.20, 3.2.1.26). Catalysed by oligo-1,6-glucosidase: Spiaf_2481, Spiaf_2580; alpha-glucosidase: Spiaf_0775, Spiaf_1105; beta-fructofuranosidase: Spiaf_1283.
- Sucrose <=> D-Fructose. Sucrose + Amylose <=> D-Fructose + Amylose (R01823, EC 2.4.1.4). Catalysed by amylosucrase: Spiaf_0707.
- alpha,alpha-Trehalose <=> D-Glucose. alpha,alpha-Trehalose + Orthophosphate <=> D-Glucose + beta-D-Glucose 1-phosphate (R02727, EC 2.4.1.64). Catalysed by alpha,alpha-trehalose phosphorylase: Spiaf_2492.
- UDP-glucose <=> alpha,alpha'-Trehalose 6-phosphate. UDP-glucose + alpha-D-Glucose 6-phosphate <=> UDP + alpha,alpha'-Trehalose 6-phosphate (R02737, EC 2.4.1.15). Catalysed by trehalose 6-phosphate synthase/phosphatase: Spiaf_1194.
- alpha,alpha'-Trehalose 6-phosphate <=> alpha,alpha-Trehalose. alpha,alpha'-Trehalose 6-phosphate + H2O <=> alpha,alpha-Trehalose + Orthophosphate (R02778, EC 3.1.3.12). Catalysed by trehalose 6-phosphate synthase/phosphatase: Spiaf_1194.
- Cellobiose <=> D-Glucose. Cellobiose + H2O <=> 2 D-Glucose (R00306, EC 3.2.1.21). Catalysed by beta-glucosidase: Spiaf_0288; beta-glucosidase: Spiaf_0357, Spiaf_2170.
- Cellobiose <=> D-Glucose 1-phosphate. Cellobiose + Orthophosphate <=> D-Glucose 1-phosphate + D-Glucose (R00952, EC 2.4.1.20). Catalysed by cellobiose phosphorylase: Spiaf_0702.
- Cellodextrin <=> Cellobiose. Cellodextrin + (n-2) H2O <=> (n-2) D-Glucose + Cellobiose (R02887, EC 3.2.1.21). Catalysed by beta-glucosidase: Spiaf_0288; beta-glucosidase: Spiaf_0357, Spiaf_2170.
- beta-D-Glucoside <=> D-Glucose. beta-D-Glucoside + H2O <=> D-Glucose + ROH (R03527, EC 3.2.1.21). Catalysed by beta-glucosidase: Spiaf_0288; beta-glucosidase: Spiaf_0357, Spiaf_2170.
- D-Glucuronolactone <=> D-Glucarate. D-Glucuronolactone + NAD+ + 2 H2O <=> D-Glucarate + NADH + H+ (R02957, EC 1.2.1.3). Catalysed by aldehyde dehydrogenase (NAD+): Spiaf_2546.
- O-Succinyl-L-homoserine <=> L-Homocysteine. O-Succinyl-L-homoserine + Hydrogen sulfide <=> L-Homocysteine + Succinate (R01288, EC 2.5.1.-). Catalysed by O-succinylhomoserine sulfhydrylase: Spiaf_2450.
- Indole-3-acetaldehyde <=> Indole-3-acetate. Indole-3-acetaldehyde + NAD+ + H2O <=> Indole-3-acetate + NADH + H+ (R02678, EC 1.2.1.3). Catalysed by aldehyde dehydrogenase (NAD+): Spiaf_2546.
- Nicotinate D-ribonucleotide <=> Nicotinate. Nicotinate D-ribonucleotide + Diphosphate + ADP + Orthophosphate <=> Nicotinate + 5-Phospho-alpha-D-ribose 1-diphosphate + ATP + H2O + H+ (R01724, EC 6.3.4.21). Catalysed by nicotinate phosphoribosyltransferase: Spiaf_1106.
- Nicotinate <=> Nicotinamide. Nicotinamide + H2O <=> Nicotinate + Ammonia (R01268, EC 3.5.1.19). Catalysed by nicotinamidase/pyrazinamidase: Spiaf_1107.
- Nicotinate D-ribonucleotide <=> Deamino-NAD+. Deamino-NAD+ + H2O <=> AMP + Nicotinate D-ribonucleotide (R03004, EC 3.6.1.22). Catalysed by NAD+ diphosphatase: Spiaf_2855.
- Nicotinate D-ribonucleotide <=> Nicotinate D-ribonucleoside. Nicotinate D-ribonucleotide + H2O <=> Nicotinate D-ribonucleoside + Orthophosphate (R03346, EC 3.1.3.5). Catalysed by 5'/3'-nucleotidase: Spiaf_1933.
- Nicotinate D-ribonucleoside <=> Nicotinate. Nicotinate D-ribonucleoside + Orthophosphate <=> Nicotinate + alpha-D-Ribose 1-phosphate + H+ (R02295, EC 2.4.2.1). Catalysed by purine-nucleoside phosphorylase: Spiaf_1187.
- NAD+ <=> NADP+. ATP + NAD+ <=> ADP + NADP+ (R00104, EC 2.7.1.23). Catalysed by NAD+ kinase: Spiaf_2131.
- NAD+ <=> Nicotinamide. NAD+ + Histone N6-acetyl-L-lysine + H2O <=> Nicotinamide + Histone-L-lysine + O-Acetyl-ADP-ribose + H+ (R10633, EC 2.3.1.286). Catalysed by NAD-dependent protein deacetylase/lipoamidase: Spiaf_2568.
- NAD+ <=> Nicotinamide. NAD+ + Protein N6-acetyl-L-lysine + H2O <=> Nicotinamide + Protein lysine + O-Acetyl-ADP-ribose + H+ (R10634, EC 2.3.1.286). Catalysed by NAD-dependent protein deacetylase/lipoamidase: Spiaf_2568.
- NAD+ <=> NADP+. NADPH + NAD+ + H+ <=> NADP+ + NADH + H+ (R13176, EC 7.1.1.1). Catalysed by proton-translocating NAD(P)+ transhydrogenase subunit alpha: Spiaf_2788, Spiaf_2789; proton-translocating NAD(P)+ transhydrogenase subunit beta: Spiaf_2787.
- dGDP <=> dGTP. dGTP + Pyruvate <=> dGDP + Phosphoenolpyruvate (R01858, EC 2.7.1.40). Catalysed by pyruvate kinase: Spiaf_2001.
- dCDP <=> dCMP. ATP + dCMP <=> ADP + dCDP (R01665, EC 2.7.4.25). Catalysed by CMP/dCMP kinase: Spiaf_1516, Spiaf_2426.
- Links Enzyme N6-(lipoyl)lysine + 4-Methyl-2-oxopentanoate and [Dihydrolipoyllysine-residue (2-methylpropanoyl)transferase] S-(3-methylbutanoyl)dihydrolipoyllysine. 4-Methyl-2-oxopentanoate + Enzyme N6-(lipoyl)lysine <=> [Dihydrolipoyllysine-residue (2-methylpropanoyl)transferase] S-(3-methylbutanoyl)dihydrolipoyllysine + CO2 (R01702, EC 1.2.4.4). Catalysed by 2-oxoisovalerate dehydrogenase E1 component: Spiaf_2502.
- L-Alanine <=> D-Alanine (R00401, EC 5.1.1.1). Catalysed by alanine racemase: Spiaf_2746.
- L-Citrulline <=> L-Arginine. L-Arginine + H2O <=> L-Citrulline + Ammonia (R00552, EC 3.5.3.6). Catalysed by arginine deiminase: Spiaf_1193.
- Indole <=> L-Tryptophan. L-Serine + Indole <=> L-Tryptophan + H2O (R00674, EC 4.2.1.20). Catalysed by tryptophan synthase alpha chain: Spiaf_2547; tryptophan synthase beta chain: Spiaf_2367, Spiaf_2548.
- D-Gluconic acid <=> 6-Phospho-D-gluconate. ATP + D-Gluconic acid <=> ADP + 6-Phospho-D-gluconate (R01737, EC 2.7.1.12). Catalysed by gluconokinase: Spiaf_2196.
- O-Phospho-L-serine <=> L-Cysteine. O-Phospho-L-serine + Hydrogen sulfide <=> L-Cysteine + Orthophosphate (R07274, EC 2.5.1.47). Catalysed by cysteine synthase: Spiaf_2045.
